Fatty Acid Degradation in Streptococcus pyogenes STAB1102
Subsystem of 1437008.3 (emmamglass/PATHGENN), a genome-scale metabolic model of Streptococcus pyogenes STAB1102. It holds 3 reactions and 7 genes.
The model file names no subsystems; reactions are grouped by the subsystem or pathway that their identifiers have in BiGG, VMH, KEGG or MetaCyc, so a group may be only a fragment of its pathway.
The model names genes by KEGG entries, such as std:SPPN_10495. These are probably homologs, not this organism's own genes.

reaction | equation | compartment | EC | gene rule | PMID
rxn05871_c: primary_alcohol:NAD+ oxidoreductase | 1-Alcohol + NAD ⇌ RCHO + NADH + H+ | cytosol | 1.1.1.1, 1.1.1.71 | std:SPPN_10495 or spyh:L897_00370 or stz:SPYALAB49_000069 | -
rxn31210_c: Acetyl-Coa C-Acyltransferase, Putative / 3-Ketoacyl-Coa Thiolase, Putative | 2 Acetyl-CoA ⇌ CoA + Acetoacetyl-CoA | cytosol | 2.3.1.9 | spg:SpyM3_0108 or soz:Spy49_1268 or soz:Spy49_0440 | -
rxn34630_c: Probable Enoyl-Coa Hydratase/Isomerase | Crotonyl-CoA + H2O ⇌ (S)-3-Hydroxybutyryl-CoA | cytosol | 4.2.1.-, 4.2.1.17, 4.2.1.55 | dex:HWD60_13890 | -

Genes: std:SPPN_10495, spyh:L897_00370, stz:SPYALAB49_000069, spg:SpyM3_0108, soz:Spy49_1268, soz:Spy49_0440, dex:HWD60_13890